# Sulfur cycle - Flavobacterium covae
KEGG pathway fcv01320
Organism: Flavobacterium covae (Prokaryotes > Bacteria > Bacteroidota > Flavobacterium)
Projected from a reference pathway through KEGG orthologs, so not all of it need apply to this organism.
Class: Pathway map

Sulfur is one of the six most common chemical elements CHNOPS that constitute living organisms. This map shows a biogeochemical cycle of sulfur compounds and how different microorganisms are responsible for chemical transformations under different environments including atmospheric, hydrospheric and lithospheric environments. Details of chemical reactions and responsible enzymes are shown in map00920 for Sulfur metabolism. Here chemical transformations are represented by KEGG modules, including sulfur reduction from elemental sulfur to hydrogen sulfide by sulfur-reducing bacteria and archaea, sulfide oxidation from hydrogen sulfide to elemental sulfur by sulfur-oxidizing phototrophs, sulfur oxidataion from thiosulfate to sulfate by sulfur-oxidizing chemotrophs, dissimilatory sulfate reduction by sulfate-reducing bacteria and archaea, and assimilatory sulfate reduction by both prokaryotes and eukaryotes excluding animals.

## Assimilatory sulfate reduction, sulfate => H2S (module M00176, partly present)
1. Sulfate => Adenylyl sulfate. ATP + Sulfate <=> Diphosphate + Adenylyl sulfate (R00529, EC 2.7.7.4). Catalysed by sulfate adenylyltransferase subunit 1: AWN65_11610; sulfate adenylyltransferase subunit 2: AWN65_11615.
2. Adenylyl sulfate => 3'-Phosphoadenylyl sulfate. Reaction R00509. No gene is listed for this step.
3. 3'-Phosphoadenylyl sulfate => Sulfite. Thioredoxin + 3'-Phosphoadenylyl sulfate <=> Thioredoxin disulfide + Sulfite + Adenosine 3',5'-bisphosphate (R02021, EC 1.8.4.8). Catalysed by phosphoadenosine phosphosulfate reductase: AWN65_11620.
4. Sulfite => Hydrogen sulfide. Hydrogen sulfide + 3 NADP+ + 3 H2O <=> Sulfite + 3 NADPH + 3 H+ (R00858, EC 1.8.1.2). Catalysed by sulfite reductase (NADPH) flavoprotein alpha-component: AWN65_10410, AWN65_11590; sulfite reductase (NADPH) hemoprotein beta-component: AWN65_11585.

## Further reactions
* Hydrogen sulfide => L-Cysteine. O-Acetyl-L-serine + Hydrogen sulfide <=> L-Cysteine + Acetate (R00897, EC 2.5.1.47). Catalysed by cysteine synthase: AWN65_11600.

## Modules complete in this genome
* Cysteine biosynthesis, serine => cysteine (M00021)
